Fatty acid oxidation in Comamonas testosteroni CNB-2
Subsystem of AGORA 1.03 Comamonas testosteroni CNB-2, a genome-scale metabolic model of Comamonas testosteroni CNB-2. It holds 10 reactions and 19 genes.

1. acetyl-CoA C-acyltransferase (butanoyl-CoA) (r), EC 2.3.1.16, 2.3.1.9
   Acetyl-CoA + Butanoyl-CoA <=> 3-Oxohexanoyl-CoA + CoA  (cytosol)
   Genes: (g.2973.peg.2007 or g.2973.peg.977 or g.2973.peg.3964 or g.2973.peg.1194 or g.2973.peg.64 or g.2973.peg.1400 or g.2973.peg.397 or g.2973.peg.4455 or g.2973.peg.2748 or g.2973.peg.449 or g.2973.peg.3102) or (g.2973.peg.1194 or g.2973.peg.64 or g.2973.peg.4698 or g.2973.peg.1400 or g.2973.peg.977 or g.2973.peg.3964 or g.2973.peg.121 or g.2973.peg.2007 or g.2973.peg.638 or g.2973.peg.3102 or g.2973.peg.2748 or g.2973.peg.449 or g.2973.peg.397)

2. acetyl-CoA C-acyltransferase (hexanoyl-CoA) (r), EC 2.3.1.9
   Acetyl-CoA + Hexanoyl-CoA (n-C6:0CoA) <=> 3-Oxooctanoyl-CoA + CoA  (cytosol)
   Genes: g.2973.peg.3964 or g.2973.peg.977 or g.2973.peg.2007 or g.2973.peg.1400 or g.2973.peg.64 or g.2973.peg.1194 or g.2973.peg.449 or g.2973.peg.2748 or g.2973.peg.4455 or g.2973.peg.397 or g.2973.peg.3102

3. acetyl-CoA C-acyltransferase (octanoyl-CoA) (r), EC 2.3.1.16, 2.3.1.9
   Acetyl-CoA + Octanoyl-CoA (n-C8:0CoA) <=> 3-Oxodecanoyl-CoA + CoA  (cytosol)
   Genes: g.2973.peg.3102 or g.2973.peg.2748 or g.2973.peg.449 or g.2973.peg.397 or g.2973.peg.4455 or g.2973.peg.64 or g.2973.peg.1194 or g.2973.peg.1400 or g.2973.peg.977 or g.2973.peg.3964 or g.2973.peg.2007

4. acetyl-CoA C-acyltransferase (decanoyl-CoA) (r), EC 2.3.1.9
   Acetyl-CoA + Decanoyl-CoA (n-C10:0CoA) <=> 3-Oxododecanoyl-CoA + CoA  (cytosol)
   Genes: g.2973.peg.3964 or g.2973.peg.977 or g.2973.peg.2007 or g.2973.peg.1400 or g.2973.peg.64 or g.2973.peg.1194 or g.2973.peg.449 or g.2973.peg.2748 or g.2973.peg.4455 or g.2973.peg.397 or g.2973.peg.3102

5. acetyl-CoA C-acyltransferase (dodecanoyl-CoA) (r), EC 2.3.1.16, 2.3.1.9
   Acetyl-CoA + Dodecanoyl-CoA (n-C12:0CoA) <=> 3-Oxotetradecanoyl-CoA + CoA  (cytosol)
   Genes: g.2973.peg.2007 or g.2973.peg.3964 or g.2973.peg.977 or g.2973.peg.1400 or g.2973.peg.1194 or g.2973.peg.64 or g.2973.peg.4455 or g.2973.peg.397 or g.2973.peg.449 or g.2973.peg.2748 or g.2973.peg.3102

6. acetyl-CoA C-acyltransferase (tetradecanoyl-CoA) (r), EC 2.3.1.155, 2.3.1.16, 2.3.1.9
   Acetyl-CoA + Tetradecanoyl-CoA (n-C14:0CoA) <=> 3-oxopalmitoyl-CoA(4-) + CoA  (cytosol)
   Genes: g.2973.peg.449 or g.2973.peg.2748 or g.2973.peg.4455 or g.2973.peg.397 or g.2973.peg.3102 or g.2973.peg.3964 or g.2973.peg.977 or g.2973.peg.2007 or g.2973.peg.1400 or g.2973.peg.64 or g.2973.peg.1194

7. Acetyl Coenzyme A Carboxylase, EC 6.4.1.2
   Acetyl-CoA + ATP + Bicarbonate => ADP + H+ + Malonyl-CoA + phosphate  (cytosol)
   Genes: 688245.4.peg.4165

8. Malonyl Coenzyme A-Acp Transacylase, EC 2.3.1.-, 2.3.1.0, 2.3.1.39
   acyl carrier protein + Malonyl-CoA <=> CoA + Malonyl-[acyl-carrier protein]  (cytosol)
   Genes: 688245.4.peg.4165

9. fatty-acyl-ACP hydrolase, EC 3.1.2.21
   H2O + Octanoyl-ACP (n-C8:0ACP) => acyl carrier protein + H+ + octanoate (n-C8:0)  (cytosol)
   Genes: g.2973.peg.2518

10. Acetyl Coenzyme A Acp Transacylase, EC 2.3.1.-, 2.3.1.179, 2.3.1.180
   acyl carrier protein + Acetyl-CoA <=> Acetyl-ACP + CoA  (cytosol)
   Genes: (g.2973.peg.737 or g.2973.peg.2990) and g.2973.peg.947

Genes: g.2973.peg.2007, g.2973.peg.977, g.2973.peg.3964, g.2973.peg.1194, g.2973.peg.64, g.2973.peg.1400, g.2973.peg.397, g.2973.peg.4455, g.2973.peg.2748, g.2973.peg.449, g.2973.peg.3102, g.2973.peg.4698, g.2973.peg.121, g.2973.peg.638, 688245.4.peg.4165, g.2973.peg.737, g.2973.peg.2990, g.2973.peg.947, g.2973.peg.2518